Glutamate metabolism (aminosugars metabolism) in Saccharomyces cerevisiae S288C
Subsystem of iFF708 (Sophlechim/Modelagem-in-silico-de-plataformas-microbianas-em-escala-gen-mica), a genome-scale metabolic model of Saccharomyces cerevisiae S288C. It holds 21 reactions and 16 genes.

1. Hypothetical enzyme (U41_)
   (S)-1-pyrroline-5-carboxylate_C5H7NO2 + NAD(+)_C21H27N7O14P2 => glutamate_C5H9NO4 + NADH_C21H29N7O14P2  (mitochondrion)

2. Phosphoacetylglucosamine mutase (PCM1_1), EC 5.4.2.3
   N-acetyl-D-glucosamine 1-phosphate_C8H16NO9P <=> N-acetyl-D-glucosamine 6-phosphate_C8H16NO9P  (cytosol)
   Genes: PCM1

3. Glucosamine 6-phosphate N-acetyltransferase (GNA1), EC 2.3.1.4
   D-glucosamine 6-phosphate_C6H14NO8P + acetyl-CoA_C23H38N7O17P3S <=> N-acetyl-D-glucosamine 6-phosphate_C8H16NO9P + coenzyme A_C21H36N7O16P3S  (cytosol)
   Genes: GNA1

4. Delta-1-pyrroline-5-carboxylate dehydrogenase, mitochondrial (PUT2), EC 1.5.1.12
   L-glutamate 5-semialdehyde_C5H9NO3 + NADP(+)_C21H28N7O17P3 => glutamate_C5H9NO4 + NADPH_C21H30N7O17P3  (mitochondrion)
   Genes: PUT2

5. UDP-N-acetylglucosamine pyrophosphorylase (QRI1), EC 2.7.7.23
   N-acetyl-D-glucosamine 1-phosphate_C8H16NO9P + UTP_C9H15N2O15P3 <=> diphosphate_H4O7P2 + UDP-N-acetyl-D-galactosamine_C17H27N3O17P2  (cytosol)
   Genes: QRI1

6. Chitin synthase 3 (CHS3), EC 2.4.1.16
   UDP-N-acetyl-D-galactosamine_C17H27N3O17P2 => UDP_C9H14N2O12P2 + chitin  (cytosol)
   Genes: CHS3

7. Chitin synthase 2 (CHS2), EC 2.4.1.16
   UDP-N-acetyl-D-galactosamine_C17H27N3O17P2 => UDP_C9H14N2O12P2 + chitin  (cytosol)
   Genes: CHS2

8. Chitin synthase 1 (CHS1), EC 2.4.1.16
   UDP-N-acetyl-D-galactosamine_C17H27N3O17P2 => UDP_C9H14N2O12P2 + chitin  (cytosol)
   Genes: CHS1

9. Succinate-semialdehyde dehydrogenase [NADP+] (YBR006WUGA2), EC 1.2.1.16
   NADP(+)_C21H28N7O17P3 + succinate semialdehyde_C4H6O3 => NADPH_C21H30N7O17P3 + succinate_C4H6O4  (cytosol)
   Genes: UGA2

10. NADP-specific glutamate dehydrogenase 1 (GDH1), EC 1.4.1.4
   NADPH_C21H30N7O17P3 + NH3_H3N + 2-oxoglutarate_C5H6O5 => L-glutamate_C5H9NO4 + NADP(+)_C21H28N7O17P3  (cytosol)
   Genes: GDH1

11. Glutamine synthetase (GLN1), EC 6.3.1.2
   L-glutamate_C5H9NO4 + NH3_H3N + ATP_C10H16N5O13P3 => phosphate_H3O4P + L-glutamine_C5H10N2O3 + ADP_C10H15N5O10P2  (cytosol)
   Genes: GLN1

12. Glutaminase B (U43_), EC 3.5.1.2
   L-glutamine_C5H10N2O3 => L-glutamate_C5H9NO4 + NH3_H3N  (cytosol)

13. NAD-specific glutamate dehydrogenase (GDH2), EC 1.4.1.2
   L-glutamate_C5H9NO4 + NAD(+)_C21H27N7O14P2 => NADH_C21H29N7O14P2 + NH3_H3N + 2-oxoglutarate_C5H6O5  (cytosol)
   Genes: GDH2

14. Glutamate synthase [NADH] (GLT1), EC 1.4.1.14
   NADH_C21H29N7O14P2 + L-glutamine_C5H10N2O3 + 2-oxoglutarate_C5H6O5 => 2 L-glutamate_C5H9NO4 + NAD(+)_C21H27N7O14P2  (cytosol)
   Genes: GLT1

15. Glutamate decarboxylase (GAD1), EC 4.1.1.15
   L-glutamate_C5H9NO4 => gamma-aminobutyrate_C4H9NO2 + CO2_CO2  (cytosol)
   Genes: GAD1

16. 4-aminobutyrate aminotransferase (UGA1), EC 2.6.1.19
   gamma-aminobutyrate_C4H9NO2 + 2-oxoglutarate_C5H6O5 => L-glutamate_C5H9NO4 + succinate semialdehyde_C4H6O3  (cytosol)
   Genes: UGA1

17. NADP-specific glutamate dehydrogenase 2 (GDH3), EC 1.4.1.4
   NADPH_C21H30N7O17P3 + NH3_H3N + 2-oxoglutarate_C5H6O5 => L-glutamate_C5H9NO4 + NADP(+)_C21H28N7O17P3  (cytosol)
   Genes: GDH3

18. Glucosamine--fructose-6-phosphate aminotransferase [isomerizing] (GFA1), EC 2.6.1.16
   L-glutamine_C5H10N2O3 + beta-D-fructofuranose 6-phosphate_C6H13O9P => D-glucosamine 6-phosphate_C6H14NO8P + L-glutamate_C5H9NO4  (cytosol)
   Genes: GFA1

19. Glucosamine-6-phosphate deaminase (U44_), EC 5.3.1.10
   D-glucosamine 6-phosphate_C6H14NO8P => NH3_H3N + beta-D-fructofuranose 6-phosphate_C6H13O9P  (cytosol)

20. Phosphoacetylglucosamine mutase (PCM1_2), EC 5.4.2.3
   D-glucosamine 6-phosphate_C6H14NO8P <=> D-glucosamine 1-phosphate_C6H14NO8P  (cytosol)
   Genes: PCM1

21. Glutaminase A (U42_), EC 3.5.1.2
   L-glutamine_C5H10N2O3 => L-glutamate_C5H9NO4 + NH3_H3N  (cytosol)